One subsystem of Generated from BioCyc Pathway/Genome Database (djinnome/ecol316435-wgscyc), a genome-scale metabolic model of an organism or community that the file does not name: 6 reactions.
The model file names no subsystems; reactions are grouped by the subsystem or pathway that their identifiers have in BiGG, VMH, KEGG or MetaCyc, so a group may be only a fragment of its pathway.

reaction | equation | compartment | EC | gene rule | PMID
rxn07473 | UDP-alpha-D-glucuronate: C15H19N2O18P2 + NAD+: C21H26N7O14P2 => UDP-beta-L-threo-pentapyranos-4-ulose: C14H18N2O16P2 + CO2: CO2 + NADH: C21H27N7O14P2 | CCO-CYTOSOL | - | - | -
rxn07474 | UDP-beta-L-threo-pentapyranos-4-ulose: C14H18N2O16P2 + L-glutamate: C5H8NO4 => UDP-4-amino-4-deoxy-beta-L-arabinopyranose: C14H22N3O15P2 + 2-oxoglutarate: C5H4O5 | CCO-CYTOSOL | - | - | -
rxn07475 | UDP-4-amino-4-deoxy-beta-L-arabinopyranose: C14H22N3O15P2 + 10-formyl-tetrahydrofolate: C20H21N7O7 => H+: H + UDP-4-deoxy-4-formamido-beta-L-arabinopyranose: C15H21N3O16P2 + tetrahydrofolate: C19H21N7O6 | CCO-CYTOSOL | - | - | -
rxn07476 | UDP-4-deoxy-4-formamido-beta-L-arabinopyranose: C15H21N3O16P2 + di-trans,octa-cis-undecaprenyl phosphate: C55H89O4P => 4-deoxy-4-formamido-alpha-L-arabinopyranosyl ditrans,octacis-undecaprenyl phosphate: C61H99NO8P + UDP: C9H11N2O12P2 | CCO-CYTOSOL | - | - | -
rxn07477 | 4-deoxy-4-formamido-alpha-L-arabinopyranosyl ditrans,octacis-undecaprenyl phosphate: C61H99NO8P + H2O: H2O => 4-amino-4-deoxy-alpha-L-arabinopyranosyl ditrans,octacis-undecaprenyl phosphate: C60H100NO7P + formate: CHO2 | CCO-CYTOSOL | - | - | -
4-amino-4-deoxy-L-arabinose lipid A transferase | Kdo2-lipid A: C110H196N2O39P2 + 2 4-amino-4-deoxy-alpha-L-arabinopyranosyl ditrans,octacis-undecaprenyl phosphate: C60H100NO7P => 4'-alpha-L-Ara4N-alpha-Kdo-(2->4)-alpha-Kdo-(2->6)-[P4'-alpha-L-ara4N]-lipid A: C120H218N4O45P2 + 2 di-trans,octa-cis-undecaprenyl phosphate: C55H89O4P | CCO-CYTOSOL | - | - | -

Subsystem: polymyxin resistance